Stanieria-Cyanosphaera (paromita98/RECONSTRUCTION-OF-GENOME-SCALE-METABOLIC-MODEL): pyrimidine deoxyribonucleosides salvage
Organism: Stanieria cyanosphaera
3 reactions.

reaction | equation | compartment | EC | gene rule | PMID
Cytidine aminohydrolase | H2O + H+ + Cytidine => NH3 + Uridine | cytosol | 3.5.4.5, 3.5.4.14 | - | -
Deoxycytidine aminohydrolase | H2O + H+ + Deoxycytidine => NH3 + Deoxyuridine | cytosol | 3.5.4.5, 3.5.4.14 | - | -
5'-deoxy-5-fluorocytidine aminohydrolase | H2O + H+ + 5'-Deoxy-5-fluorocytidine => NH3 + Doxifluridine | cytosol | 3.5.4.5, 3.5.4.14 | - | -